Primary bile acid biosynthesis in Bacteroides nordii (metagenomic species pangenome msp_0054)
Subsystem of Gut microbiome atlas model msp_0054, a genome-scale metabolic model of Bacteroides nordii (metagenomic species pangenome msp_0054). It holds 8 reactions.
The model file names no subsystems; reactions are grouped by the subsystem or pathway that their identifiers have in BiGG, VMH, KEGG or MetaCyc, so a group may be only a fragment of its pathway.

- H2O + Taurocholate <-> Taurine + Cholate in the cytosol. Taurocholate amidohydrolase (EC 3.5.1.24), no gene assigned.
- H2O + Taurochenodeoxycholate <-> Taurine + Chenodiol in the cytosol. chenodeoxycholoyltaurine amidohydrolase (EC 3.5.1.24, 3.5.1.74), no gene assigned.
- H2O + Glycochenodeoxycholate <-> Glycine + Chenodiol in the cytosol. Glycochenodeoxycholate amidohydrolase (EC 3.5.1.24), no gene assigned.
- H2O + Glycocholate <-> Glycine + Cholate in the cytosol. Glycocholate amidohydrolase (EC 3.5.1.24), no gene assigned.
- NADH + H+ + 7alpha-Hydroxy-5beta-cholestan-3-one -> NAD + 5beta-Cholestane-3alpha,7alpha-diol in the cytosol. 3alpha,7alpha-Dihydroxy-5beta-cholestane:NAD+ oxidoreductase (EC 1.1.1.50, 1.1.1.53), no gene assigned.
- NADPH + H+ + 7alpha-Hydroxy-5beta-cholestan-3-one -> NADP + 5beta-Cholestane-3alpha,7alpha-diol in the cytosol. 3alpha,7alpha-Dihydroxy-5beta-cholestane:NADP+ oxidoreductase (EC 1.1.1.50, 1.1.1.53), no gene assigned.
- NADH + H+ + 7alpha,12alpha-Dihydroxy-5beta-cholestan-3-one -> NAD + 3alpha,7alpha,12alpha-Trihydroxycoprostane in the cytosol. 3alpha,7alpha,12alpha-Trihydroxy-5beta-cholestane:NAD+ (EC 1.1.1.50, 1.1.1.53), no gene assigned.
- NADPH + H+ + 7alpha,12alpha-Dihydroxy-5beta-cholestan-3-one -> NADP + 3alpha,7alpha,12alpha-Trihydroxycoprostane in the cytosol. 3alpha,7alpha,12alpha-Trihydroxy-5beta-cholestane:NADP+ (EC 1.1.1.50, 1.1.1.53), no gene assigned.